Nitrogen metabolism in an organism or community that the file does not name
Subsystem of 1234_or_mb1_mdr_rdr_dp_mb2_lib_bz_fix (JorgeAEP/JorgeEspejel_MasterThesis), a genome-scale metabolic model of an organism or community that the file does not name. It holds 9 reactions and 10 genes.
The model file names no subsystems; reactions are grouped by the subsystem or pathway that their identifiers have in BiGG, VMH, KEGG or MetaCyc, so a group may be only a fragment of its pathway.

1. Allantoinase (ALLTN), EC 3.5.2.5
   Allantoin + H2O -> Allantoate + H+  (cytosol)
   Genes: ECPGAH_01702 or ECPGAH_03112

2. Carboxylic acid dissociation (H2CO3D)
   CO2 + H2O <-> Carbonic acid  (cytosol)
   Genes: ECPGAH_01797

3. Nitric Oxide reductase (cytochrome b) periplasmic (NORZpp)
   Menaquinol 8 [cytosol] + 2 Nitric oxide [periplasm] -> H2O [periplasm] + Menaquinone 8 [cytosol] + Nitrous oxide [periplasm]
   Genes: ECPGAH_02284

4. Nitrite Reductase (NADPH) (NTRIR2y), EC 1.7.1.4
   5 H+ + 3 NADPH + Nitrite -> 2 H2O + 3 NADP+ + Ammonium  (cytosol)
   Genes: ECPGAH_02427 and ECPGAH_04686

5. Nitrite reductase (NADH) (NTRIRx)
   4 H+ + 3 NADH + Nitrite -> H2O + 3 NAD+ + Ammonium hydroxide  (cytosol)
   Genes: ECPGAH_02427 and ECPGAH_04686

6. Nitrite reductase (NADPH) (NTRIRy), EC 1.7.1.4
   4 H+ + 3 NADPH + Nitrite -> H2O + 3 NADP+ + Ammonium hydroxide  (cytosol)
   Genes: ECPGAH_02427 and ECPGAH_04686

7. Ureidoglycolate hydrolase (UGLYCH), EC 3.5.1.116, 3.5.3.19
   H2O + 2 H+ + (-)-Ureidoglycolate -> CO2 + Glyoxylate + 2 Ammonium  (cytosol)
   Genes: ECPGAH_03116

8. Urea carboxylase (UREASE), EC 6.3.4.6
   ATP + Bicarbonate + Urea <-> ADP + Allophanate + H+ + Phosphate  (cytosol)
   Genes: ECPGAH_02938 or ECPGAH_04910

9. Allophanate hydrolase (ALPHNH), EC 3.5.1.54
   Allophanate + H2O + 3 H+ -> 2 CO2 + 2 Ammonium  (cytosol)
   Genes: ECPGAH_02938 or (ECPGAH_04909 and ECPGAH_04910)

Genes: ECPGAH_01702, ECPGAH_03112, ECPGAH_02938, ECPGAH_04909, ECPGAH_04910, ECPGAH_01797, ECPGAH_02284, ECPGAH_02427, ECPGAH_04686, ECPGAH_03116